B_producta (DriesClose/Validation-PaRMMoSaHN): chitin degradation II (Vibrio)
Organism: an organism or community that the file does not name
8 reactions and 1 gene.

- H2O + Chitobiose -> 2 N-Acetyl-D-glucosamine in the cytosol. chitobiose N-acetylglucosaminohydrolase (EC 3.2.1.52, 3.2.1.29, 3.2.1.30), encoded by OCPOBL_21200.
- H2O + GA2 -> LacCer + N-Acetyl-D-chondrosamine in the cytosol. beta-D-Galactosyl-1,4-beta-D-glucosylceramide N-acetylhexosaminohydrolase (EC 3.2.1.52, 3.2.1.29, 3.2.1.30), encoded by OCPOBL_21200.
- H2O + Globoside -> N-Acetyl-D-chondrosamine + Trihexosylceramide in the cytosol. Trihexosylceramide N-acetylhexosaminohydrolase (EC 3.2.1.52, 3.2.1.29, 3.2.1.30), encoded by OCPOBL_21200.
- H2O + GM2 -> N-Acetyl-D-chondrosamine + GM3 in the cytosol. N-Acetyl-D-galactosaminyl-(N-acetylneuraminyl)-D-galactosyl-D- glucosylceramide N-acetylhexosaminohydrolase (EC 3.2.1.52, 3.2.1.29, 3.2.1.30), encoded by OCPOBL_21200.
- H2O + Chitobiose -> 2 N-Acetyl-beta-D-glucosamine in the cytosol. chitobiose N-acetylglucosaminohydrolase (EC 3.2.1.52, 3.2.1.29, 3.2.1.30), encoded by OCPOBL_21200.
- H2O + GA2 -> LacCer + N-Acetyl-beta-D-galactosamine in the cytosol. beta-D-Galactosyl-1,4-beta-D-glucosylceramide N-acetylhexosaminohydrolase (EC 3.2.1.52, 3.2.1.29, 3.2.1.30), encoded by OCPOBL_21200.
- H2O + Globoside -> Trihexosylceramide + N-Acetyl-beta-D-galactosamine in the cytosol. Trihexosylceramide N-acetylhexosaminohydrolase (EC 3.2.1.52, 3.2.1.29, 3.2.1.30), encoded by OCPOBL_21200.
- H2O + GM2 -> GM3 + N-Acetyl-beta-D-galactosamine in the cytosol. N-Acetyl-D-galactosaminyl-(N-acetylneuraminyl)-D-galactosyl-D- glucosylceramide N-acetylhexosaminohydrolase (EC 3.2.1.52, 3.2.1.29, 3.2.1.30), encoded by OCPOBL_21200.